Cardiolipin Biosynthesis CL(14:0/20:5(5Z,8Z,11Z,14Z,17Z)/22:6(4Z,7Z,10Z,13Z,16Z,19Z)/22:5(7Z,10Z,13Z,16Z,19Z)) (SMP0276823)

Organism: Mus musculus
Category: Metabolite Pathway / Metabolic

Description:
Cardiolipin (CL) is an important component of the inner mitochondrial membrane where it constitutes about 20% of the total lipid composition. It is essential for the optimal function of numerous enzymes that are involved in mitochondrial energy metabolism (Wikipedia). Cardiolipin biosynthesis occurs mainly in the mitochondria, but there also exists an alternative synthesis route for CDP-diacylglycerol that takes place in the endoplasmic reticulum. This second route may supplement this pathway. All membrane-localized enzymes are coloured dark green in the image. First, dihydroxyacetone phosphate (or glycerone phosphate) from glycolysis is used by the cytosolic enzyme glycerol-3-phosphate dehydrogenase [NAD(+)] to synthesize sn-glycerol 3-phosphate. Second, the mitochondrial outer membrane enzyme glycerol-3-phosphate acyltransferase esterifies an acyl-group to the sn-1 position of sn-glycerol 3-phosphate to form 1-acyl-sn-glycerol 3-phosphate (lysophosphatidic acid or LPA). Third, the enzyme 1-acyl-sn-glycerol-3-phosphate acyltransferase converts LPA into phosphatidic acid (PA or 1,2-diacyl-sn-glycerol 3-phosphate) by esterifying an acyl-group to the sn-2 position of the glycerol backbone. PA is then transferred to the inner mitochondrial membrane to continue cardiolipin synthesis. Fourth, magnesium-dependent phosphatidate cytidylyltransferase catalyzes the conversion of PA into CDP-diacylglycerol. Fifth, CDP-diacylglycerol--glycerol-3-phosphate 3-phosphatidyltransferase synthesizes phosphatidylglycerophosphate (PGP). Sixth, phosphatidylglycerophosphatase and protein-tyrosine phosphatase dephosphorylates PGP to form phosphatidylglycerol (PG). Last, cardiolipin synthase catalyzes the synthesis of cardiolipin by transferring a phosphatidyl group from a second CDP-diacylglycerol to PG. It requires a divalent metal cation cofactor.

Reactions among these elements:
1. Dihydroxyacetone phosphate + NADH => Glycerol 3-phosphate + NAD; catalysed by Glycerol-3-phosphate dehydrogenase [NAD(+)], cytoplasmic (Gpd1)
2. CDP-DG(14:0/20:5(5Z,8Z,11Z,14Z,17Z)) + Glycerol 3-phosphate => PGP(14:0/20:5(5Z,8Z,11Z,14Z,17Z)) + Cytidine monophosphate; catalysed by CDP-diacylglycerol--glycerol-3-phosphate 3-phosphatidyltransferase, mitochondrial
3. Tetradecanoyl-CoA  + Glycerol 3-phosphate => Coenzyme A + LysoPA(14:0/0:0); catalysed by Glycerol-3-phosphate acyltransferase (Gpam), glycerol-3-phosphate acyltransferase
4. LysoPA(14:0/0:0) + Eicosapentaenoyl-CoA => Coenzyme A + PA(14:0/20:5(5Z,8Z,11Z,14Z,17Z)); catalysed by 1-Acyl-sn-glycerol-3-phosphate acyltransferase epsilon

Proteins:
Glycerol-3-phosphate dehydrogenase [NAD(+)], cytoplasmic (Gpd1, P13707); Glycerol-3-phosphate dehydrogenase [NAD(+)], cytoplasmic (Gpd1, Q5DTS5); 1-Acyl-sn-glycerol-3-phosphate acyltransferase epsilon (Agpat5, Q9D1E8); 1-acyl-sn-glycerol-3-phosphate acyltransferase epsilon (Agpat5, Q8CGN6); Phosphatidate cytidylyltransferase 2 (Cds2, Q99L43); Phosphatidate cytidylyltransferase 2 (Cds2, Q6NSU1); CDP-diacylglycerol--glycerol-3-phosphate 3-phosphatidyltransferase, mitochondrial (Pgs1, Q8BHF7); CDP-diacylglycerol--glycerol-3-phosphate 3-phosphatidyltransferase, mitochondrial (Pgs1, Q8R4R7); Phosphatidylglycerophosphatase and protein-tyrosine phosphatase 1 (Ptpmt1, Q66GT5); Phosphatidylglycerophosphatase and protein-tyrosine phosphatase 1 (Ptpmt1, Q9D622); Glycerol-3-phosphate acyltransferase; Cardiolipin synthase

Genes in the diagram:
Gpam, Crls1

Metabolites:
CDP-DG(14:0/20:5(5Z,8Z,11Z,14Z,17Z)); CDP-DG(22:6(4Z,7Z,10Z,13Z,16Z,19Z)/22:5(7Z,10Z,13Z,16Z,19Z)); Coenzyme A; Cytidine monophosphate; Cytidine triphosphate; Dihydroxyacetone phosphate; Eicosapentaenoyl-CoA; Glycerol 3-phosphate; Hydrogen Ion; LysoPA(14:0/0:0); NAD; NADH; PA(14:0/20:5(5Z,8Z,11Z,14Z,17Z)); PG(16:0/16:0); PGP(14:0/20:5(5Z,8Z,11Z,14Z,17Z)); Phosphate; Pyrophosphate; Tetradecanoyl-CoA ; Water

References:
PMID 3027100, PMID 3755721, PMID 3015943, PMID 1721057, PMID 16682971, PMID 16141072